AGORA 1.03 Paraprevotella xylaniphila YIT 11841: Fatty acid oxidation
Organism: Paraprevotella xylaniphila YIT 11841
3 reactions and 3 genes.

1. Acetyl Coenzyme A Carboxylase (ACCOAC), EC 6.4.1.2
   Acetyl-CoA + ATP + Bicarbonate → ADP + H+ + Malonyl-CoA + phosphate  (cytosol)
   Genes: 762982.3.peg.268

2. Malonyl Coenzyme A-Acp Transacylase (MCOATA), EC 2.3.1.-, 2.3.1.0, 2.3.1.39
   acyl carrier protein + Malonyl-CoA ⇌ CoA + Malonyl-[acyl-carrier protein]  (cytosol)
   Genes: 762982.3.peg.268

3. Acetyl Coenzyme A Acp Transacylase (ACOATA), EC 2.3.1.-, 2.3.1.179, 2.3.1.180
   acyl carrier protein + Acetyl-CoA ⇌ Acetyl-ACP + CoA  (cytosol)
   Genes: g.3278.peg.1941 and g.3278.peg.399

Genes: 762982.3.peg.268, g.3278.peg.1941, g.3278.peg.399